# Galactose metabolism - Leclercia sp. LSNIH3
KEGG pathway leh00052
Organism: Leclercia sp. LSNIH3 (Prokaryotes > Bacteria > Enterobacteria > Leclercia)
Derived from the reference map by orthology, which does not show that the pathway is active here.
Class: Metabolism > Carbohydrate metabolism

Galactose degradation, Leloir pathway, galactose => alpha-D-glucose-1P (module M00632, complete in this genome):
(1) D-Galactose <=> alpha-D-Galactose (R10619, EC 5.1.3.3). Catalysed by aldose 1-epimerase: galM (C3F35_04940).
(2) alpha-D-Galactose => alpha-D-Galactose 1-phosphate. ATP + alpha-D-Galactose <=> ADP + alpha-D-Galactose 1-phosphate (R01092, EC 2.7.1.6). Catalysed by galactokinase: C3F35_04935.
(3) alpha-D-Galactose 1-phosphate + UDP-glucose <=> UDP-alpha-D-galactose + D-Glucose 1-phosphate. UDP-glucose + alpha-D-Galactose 1-phosphate <=> D-Glucose 1-phosphate + UDP-alpha-D-galactose (R00955, EC 2.7.7.12). Catalysed by UDPglucose--hexose-1-phosphate uridylyltransferase: C3F35_04930.
(4) UDP-alpha-D-galactose <=> UDP-glucose. UDP-glucose <=> UDP-alpha-D-galactose (R00291, EC 5.1.3.2). Catalysed by UDP-glucose 4-epimerase: galE (C3F35_04925), galE (C3F35_09975), galE (C3F35_19950).

Galactonate degradation, De Ley-Doudoroff pathway, galactonate => glycerate-3P (module M00552, complete in this genome):
(1) D-Galactonate => 2-Dehydro-3-deoxy-D-galactonate. D-Galactonate <=> 2-Dehydro-3-deoxy-D-galactonate + H2O (R03033, EC 4.2.1.6). Catalysed by galactonate dehydratase: C3F35_11540.
(2) 2-Dehydro-3-deoxy-D-galactonate => 2-Dehydro-3-deoxy-6-phospho-D-galactonate. ATP + 2-Dehydro-3-deoxy-D-galactonate <=> ADP + 2-Dehydro-3-deoxy-6-phospho-D-galactonate (R03387, EC 2.7.1.58). Catalysed by 2-dehydro-3-deoxygalactonokinase: C3F35_11555.
(3) 2-Dehydro-3-deoxy-6-phospho-D-galactonate => D-Glyceraldehyde 3-phosphate. 2-Dehydro-3-deoxy-6-phospho-D-galactonate <=> Pyruvate + D-Glyceraldehyde 3-phosphate (R01064, EC 4.1.2.21). Catalysed by 2-dehydro-3-deoxyphosphogalactonate aldolase: C3F35_11545.
(4) D-Glyceraldehyde 3-phosphate => 3-Phospho-D-glyceroyl phosphate. D-Glyceraldehyde 3-phosphate + Orthophosphate + NAD+ <=> 3-Phospho-D-glyceroyl phosphate + NADH + H+ (R01061, EC 1.2.1.12). Catalysed by glyceraldehyde 3-phosphate dehydrogenase (phosphorylating): C3F35_02315, gap (C3F35_22490).
(5) 3-Phospho-D-glyceroyl phosphate => 3-Phospho-D-glycerate. ATP + 3-Phospho-D-glycerate <=> ADP + 3-Phospho-D-glyceroyl phosphate (R01512, EC 2.7.2.3). Catalysed by phosphoglycerate kinase: C3F35_15830.

Further reactions:
D-Tagatose 6-phosphate <=> D-Tagatose 1,6-bisphosphate. D-Tagatose 6-phosphate + ATP <=> D-Tagatose 1,6-bisphosphate + ADP (R03236, EC 2.7.1.11). Catalysed by 6-phosphofructokinase 1: pfkA (C3F35_12255); 6-phosphofructokinase 2: C3F35_02085.
D-Tagatose 1,6-bisphosphate <=> Glycerone phosphate + D-Glyceraldehyde 3-phosphate (R01069, EC 4.1.2.40). Catalysed by tagatose 1,6-diphosphate aldolase GatY/KbaY: C3F35_14845; D-tagatose-1,6-bisphosphate aldolase subunit GatZ/KbaZ: C3F35_14840.
D-Tagatose 6-phosphate <=> D-Tagatose 1,6-bisphosphate. CTP + D-Tagatose 6-phosphate <=> CDP + D-Tagatose 1,6-bisphosphate (R03237, EC 2.7.1.11). Catalysed by 6-phosphofructokinase 1: pfkA; 6-phosphofructokinase 2: C3F35_02085.
D-Tagatose 6-phosphate <=> D-Tagatose 1,6-bisphosphate. UTP + D-Tagatose 6-phosphate <=> UDP + D-Tagatose 1,6-bisphosphate (R03238, EC 2.7.1.11). Catalysed by 6-phosphofructokinase 1: pfkA; 6-phosphofructokinase 2: C3F35_02085.
D-Tagatose 6-phosphate <=> D-Tagatose 1,6-bisphosphate. ITP + D-Tagatose 6-phosphate <=> IDP + D-Tagatose 1,6-bisphosphate (R03239, EC 2.7.1.11). Catalysed by 6-phosphofructokinase 1: pfkA; 6-phosphofructokinase 2: C3F35_02085.
Galactitol => Galactitol 1-phosphate. Galactitol + Protein N(pi)-phospho-L-histidine <=> Galactitol 1-phosphate + Protein histidine (R05570, EC 2.7.1.200). Catalysed by galactitol PTS system EIIA component: C3F35_14835; galactitol PTS system EIIB component: C3F35_14830; galactitol PTS system EIIC component: C3F35_14825.
Galactitol 1-phosphate => D-Tagatose 6-phosphate. Galactitol 1-phosphate + NAD+ <=> D-Tagatose 6-phosphate + NADH + H+ (R05571, EC 1.1.1.251). Catalysed by galactitol-1-phosphate 5-dehydrogenase: C3F35_14820.
D-Galactose <=> D-Tagatose (R13545, EC 5.3.1.4). Catalysed by L-arabinose isomerase: C3F35_08175.
Lactose => alpha-D-Glucose + D-Galactose. Lactose + H2O <=> alpha-D-Glucose + D-Galactose (R01678, EC 3.2.1.23). Catalysed by beta-galactosidase: lacZ (C3F35_06440), lacZ (C3F35_24560).
alpha-D-Glucose <=> alpha-D-Glucose 6-phosphate. ATP + alpha-D-Glucose <=> ADP + alpha-D-Glucose 6-phosphate (R01786, EC 2.7.1.2). Catalysed by glucokinase: C3F35_18465.
Galactan => D-Galactose. Galactan + H2O <=> D-Galactose + Galactan (R01105, EC 3.2.1.23). Catalysed by beta-galactosidase: lacZ; beta-galactosidase: C3F35_21370.
alpha-D-Galactosyl-(1->3)-1D-myo-inositol <=> D-Galactose + myo-Inositol. alpha-D-Galactosyl-(1->3)-1D-myo-inositol + H2O <=> myo-Inositol + D-Galactose (R01194, EC 3.2.1.22). Catalysed by alpha-galactosidase: C3F35_12155.
Raffinose => Sucrose. Raffinose + H2O <=> D-Galactose + Sucrose (R01103, EC 3.2.1.22). Catalysed by alpha-galactosidase: C3F35_12155.
Sucrose => D-Glucose + D-Fructose. Sucrose + H2O <=> D-Fructose + D-Glucose (R00801, EC 3.2.1.20, 3.2.1.26). Catalysed by alpha-glucosidase: C3F35_06745, C3F35_24435; beta-fructofuranosidase: C3F35_24035.
Raffinose => Melibiose. Raffinose + H2O <=> Melibiose + D-Fructose (R02410, EC 3.2.1.26). Catalysed by beta-fructofuranosidase: C3F35_24035.
Melibiose => D-Galactose + D-Glucose. Melibiose + H2O <=> D-Galactose + D-Glucose (R01101, EC 3.2.1.22). Catalysed by alpha-galactosidase: C3F35_12155.
Stachyose => D-Galactose + Raffinose. Stachyose + H2O <=> Raffinose + D-Galactose (R03634, EC 3.2.1.22). Catalysed by alpha-galactosidase: C3F35_12155.
Stachyose => D-Gal alpha 1->6D-Gal alpha 1->6D-Glucose. Stachyose + H2O <=> D-Gal alpha 1->6D-Gal alpha 1->6D-Glucose + D-Fructose (R03635, EC 3.2.1.26). Catalysed by beta-fructofuranosidase: C3F35_24035.
D-Gal alpha 1->6D-Gal alpha 1->6D-Glucose => Melibiose + D-Galactose. D-Gal alpha 1->6D-Gal alpha 1->6D-Glucose + H2O <=> D-Galactose + Melibiose (R05549, EC 3.2.1.22). Catalysed by alpha-galactosidase: C3F35_12155.
D-Glucose 1-phosphate <=> UDP-glucose. UTP + D-Glucose 1-phosphate <=> Diphosphate + UDP-glucose (R00289, EC 2.7.7.9). Catalysed by UTP--glucose-1-phosphate uridylyltransferase: C3F35_19905, galU (C3F35_21615).
D-Glucose 1-phosphate <=> alpha-D-Glucose 6-phosphate (R00959, EC 5.4.2.2). Catalysed by phosphoglucomutase: C3F35_05210.
3-beta-D-Galactosyl-sn-glycerol <=> Glycerol + D-Galactose. 3-beta-D-Galactosyl-sn-glycerol + H2O <=> D-Galactose + Glycerol (R01104, EC 3.2.1.22). Catalysed by alpha-galactosidase: C3F35_12155.
Epimelibiose <=> D-Mannose + D-Galactose. Epimelibiose + H2O <=> D-Mannose + D-Galactose (R01329, EC 3.2.1.22). Catalysed by alpha-galactosidase: C3F35_12155.
Melibiitol <=> D-Sorbitol + D-Galactose. Melibiitol + H2O <=> D-Sorbitol + D-Galactose (R02926, EC 3.2.1.22). Catalysed by alpha-galactosidase: C3F35_12155.

Modules complete in this genome:
Galactonate degradation, De Ley-Doudoroff pathway, galactonate => glycerate-3P (M00552)
Galactose degradation, Leloir pathway, galactose => alpha-D-glucose-1P (M00632)
UDP-Gal biosynthesis, Gal => UDP-Gal (M00554)
UDP-Galf biosynthesis, UDP-Glc => UDP-Galf (M01004)
